A KEGG organism pathway
Organism: Escherichia coli clone D i2 (Prokaryotes > Bacteria > Enterobacteria > Escherichia)
Derived from the reference map by orthology, which does not show that the pathway is active here.

## Reaction sequence 1
1) L-Arginine => N2-Succinyl-L-arginine. Succinyl-CoA + L-Arginine <=> CoA + N2-Succinyl-L-arginine (R00832, EC 2.3.1.109). Catalysed by arginine N-succinyltransferase: i02_1966.
2) N2-Succinyl-L-arginine => N2-Succinyl-L-ornithine. N2-Succinyl-L-arginine + 2 H2O <=> N2-Succinyl-L-ornithine + CO2 + 2 Ammonia (R04189, EC 3.5.3.23). Catalysed by succinylarginine dihydrolase: i02_1964.
3) N2-Succinyl-L-ornithine => N-Succinyl-L-glutamate 5-semialdehyde. N2-Succinyl-L-ornithine + 2-Oxoglutarate <=> N-Succinyl-L-glutamate 5-semialdehyde + L-Glutamate (R04217, EC 2.6.1.81). Catalysed by succinylornithine aminotransferase: argD (i02_1967).
4) N-Succinyl-L-glutamate 5-semialdehyde => N-Succinyl-L-glutamate. N-Succinyl-L-glutamate 5-semialdehyde + NAD+ + H2O <=> N-Succinyl-L-glutamate + NADH + H+ (R05049, EC 1.2.1.71). Catalysed by succinylglutamic semialdehyde dehydrogenase: astD (i02_1965).
5) N-Succinyl-L-glutamate => L-Glutamate. N-Succinyl-L-glutamate + H2O <=> L-Glutamate + Succinate (R00411, EC 3.5.1.96). Catalysed by succinylglutamate desuccinylase: ydjS (i02_1963).

## Reaction sequence 2
1) L-Arginine => Agmatine. L-Arginine <=> Agmatine + CO2 (R00566, EC 4.1.1.19). Catalysed by arginine decarboxylase: adiA (i02_4707); arginine decarboxylase: speA (i02_3243).
2) Agmatine => Putrescine. Agmatine + H2O <=> Putrescine + Urea (R01157, EC 3.5.3.11). Catalysed by agmatinase: speB (i02_3241).
3) New starting compound: S-Adenosyl-L-methionine => S-Adenosylmethioninamine. S-Adenosyl-L-methionine + H+ <=> S-Adenosylmethioninamine + CO2 (R00178, EC 4.1.1.50). Catalysed by S-adenosylmethionine decarboxylase: speD (i02_0136).
4) S-Adenosylmethioninamine + Putrescine => Spermidine. S-Adenosylmethioninamine + Putrescine <=> 5'-Methylthioadenosine + Spermidine (R01920, EC 2.5.1.16). Catalysed by spermidine synthase: speE (i02_0137).

## Reaction sequence 3
1) L-Glutamate => L-Glutamyl 5-phosphate. ATP + L-Glutamate <=> ADP + L-Glutamyl 5-phosphate (R00239, EC 2.7.2.11). Catalysed by glutamate 5-kinase: proB (i02_0368).
2) L-Glutamyl 5-phosphate => L-Glutamate 5-semialdehyde. L-Glutamate 5-semialdehyde + Orthophosphate + NADP+ <=> L-Glutamyl 5-phosphate + NADPH + H+ (R03313, EC 1.2.1.41). Catalysed by glutamate-5-semialdehyde dehydrogenase: proA (i02_0369).
3) L-Glutamate 5-semialdehyde <=> (S)-1-Pyrroline-5-carboxylate. L-Glutamate 5-semialdehyde <=> (S)-1-Pyrroline-5-carboxylate + H2O (R03314). Non-enzymatic.
4) (S)-1-Pyrroline-5-carboxylate <=> L-Proline. L-Proline + NADP+ <=> (S)-1-Pyrroline-5-carboxylate + NADPH + H+ (R01251, EC 1.5.1.2). Catalysed by pyrroline-5-carboxylate reductase: proC (i02_0475).

## Reaction sequence 4
1) L-Proline => (S)-1-Pyrroline-5-carboxylate. L-Proline + Quinone <=> (S)-1-Pyrroline-5-carboxylate + Hydroquinone (R01253, EC 1.5.5.2). Catalysed by RHH-type transcriptional regulator, proline utilization regulon repressor / proline dehydrogenase / delta 1-pyrroline-5-carboxylate dehydrogenase: putA (i02_1051).
2) (S)-1-Pyrroline-5-carboxylate <=> L-Glutamate 5-semialdehyde. L-Glutamate 5-semialdehyde <=> (S)-1-Pyrroline-5-carboxylate + H2O (R03314). Non-enzymatic.
3) L-Glutamate 5-semialdehyde => L-Glutamate. L-Glutamate 5-semialdehyde + NADP+ + H2O <=> L-Glutamate + NADPH + H+ (R13148, EC 1.2.1.88). Catalysed by RHH-type transcriptional regulator, proline utilization regulon repressor / proline dehydrogenase / delta 1-pyrroline-5-carboxylate dehydrogenase: putA.

## Further reactions
  (S)-1-Pyrroline-5-carboxylate <=> L-Proline. L-Proline + NAD+ <=> (S)-1-Pyrroline-5-carboxylate + NADH + H+ (R01248, EC 1.5.1.2). Catalysed by pyrroline-5-carboxylate reductase: proC.
  L-Ornithine => Putrescine. L-Ornithine <=> Putrescine + CO2 (R00670, EC 4.1.1.17). Catalysed by ornithine decarboxylase: speF (i02_0746), speC (i02_3270).
  4-Aminobutyraldehyde => 4-Aminobutanoate. 4-Aminobutyraldehyde + NAD+ + H2O <=> 4-Aminobutanoate + NADH + H+ (R02549, EC 1.2.1.19). Catalysed by aminobutyraldehyde dehydrogenase: ydcW (i02_1692).
  Putrescine => N-Acetylputrescine. Acetyl-CoA + Putrescine <=> CoA + N-Acetylputrescine (R01154, EC 2.3.1.57). Catalysed by diamine N-acetyltransferase: speG (i02_1797).
  Putrescine => 4-Aminobutyraldehyde. Putrescine + 2-Oxoglutarate <=> 4-Aminobutyraldehyde + L-Glutamate (R01155, EC 2.6.1.82). Catalysed by putrescine aminotransferase: ygjG (i02_3520).
  Creatinine => N-Methylhydantoin. Creatinine + H2O <=> N-Methylhydantoin + Ammonia (R02922, EC 3.5.4.21). Catalysed by cytosine/creatinine deaminase: codA (i02_0440).
  L-Glutamate 5-semialdehyde => L-Glutamate. L-Glutamate 5-semialdehyde + NAD+ + H2O <=> L-Glutamate + NADH + H+ (R00245, EC 1.2.1.88). Catalysed by RHH-type transcriptional regulator, proline utilization regulon repressor / proline dehydrogenase / delta 1-pyrroline-5-carboxylate dehydrogenase: putA.
  (S)-1-Pyrroline-5-carboxylate => L-Glutamate. (S)-1-Pyrroline-5-carboxylate + NAD+ + 2 H2O <=> L-Glutamate + NADH + H+ (R00707, EC 1.2.1.88). Catalysed by RHH-type transcriptional regulator, proline utilization regulon repressor / proline dehydrogenase / delta 1-pyrroline-5-carboxylate dehydrogenase: putA.
  L-1-Pyrroline-3-hydroxy-5-carboxylate => Hydroxyproline. Hydroxyproline + NAD+ <=> L-1-Pyrroline-3-hydroxy-5-carboxylate + NADH + H+ (R03291, EC 1.5.1.2). Catalysed by pyrroline-5-carboxylate reductase: proC.
  L-1-Pyrroline-3-hydroxy-5-carboxylate => Hydroxyproline. Hydroxyproline + NADP+ <=> L-1-Pyrroline-3-hydroxy-5-carboxylate + NADPH + H+ (R03293, EC 1.5.1.2). Catalysed by pyrroline-5-carboxylate reductase: proC.
  L-4-Hydroxyglutamate semialdehyde => L-erythro-4-Hydroxyglutamate. L-erythro-4-Hydroxyglutamate + NADH + H+ <=> L-4-Hydroxyglutamate semialdehyde + NAD+ + H2O (R05051, EC 1.2.1.88). Catalysed by RHH-type transcriptional regulator, proline utilization regulon repressor / proline dehydrogenase / delta 1-pyrroline-5-carboxylate dehydrogenase: putA.
  L-erythro-4-Hydroxyglutamate => (4R)-4-Hydroxy-2-oxoglutarate. L-erythro-4-Hydroxyglutamate + 2-Oxoglutarate <=> (4R)-4-Hydroxy-2-oxoglutarate + L-Glutamate (R05052, EC 2.6.1.1). Catalysed by aspartate aminotransferase: aspC (i02_0979).
  L-1-Pyrroline-3-hydroxy-5-carboxylate => L-erythro-4-Hydroxyglutamate. L-1-Pyrroline-3-hydroxy-5-carboxylate + NAD+ + 2 H2O <=> L-erythro-4-Hydroxyglutamate + NADH + H+ (R04444, EC 1.2.1.88). Catalysed by RHH-type transcriptional regulator, proline utilization regulon repressor / proline dehydrogenase / delta 1-pyrroline-5-carboxylate dehydrogenase: putA.
  L-1-Pyrroline-3-hydroxy-5-carboxylate => L-erythro-4-Hydroxyglutamate. L-1-Pyrroline-3-hydroxy-5-carboxylate + NADP+ + 2 H2O <=> L-erythro-4-Hydroxyglutamate + NADPH + H+ (R04445, EC 1.2.1.88). Catalysed by RHH-type transcriptional regulator, proline utilization regulon repressor / proline dehydrogenase / delta 1-pyrroline-5-carboxylate dehydrogenase: putA.

This pathway is Arginine and proline metabolism - Escherichia coli clone D i2.
KEGG pathway eld00330
Class: Metabolism > Amino acid metabolism

## Modules complete in this genome
  Polyamine biosynthesis, arginine => agmatine => putrescine => spermidine (M00133)
  Proline biosynthesis, glutamate => proline (M00015)
  Arginine succinyltransferase pathway, arginine => glutamate (M00879)
  Proline degradation, proline => glutamate (M00970)
